filtered-Reactions.tbl (DriesClose/Validation-PaRMMoSaHN): (R)- and (S)-3-hydroxybutanoate biosynthesis (engineered)
Organism: an organism or community that the file does not name
11 reactions and 2 genes.

1. Acetyl-CoA:acetyl-CoA C-acetyltransferase, EC 2.3.1.16, 2.3.1.9
   2 Acetyl-CoA <-> CoA + Acetoacetyl-CoA  (cytosol)
   Genes: KDHFCO_04870

2. (R)-3-Hydroxybutanoyl-CoA:NADP+ oxidoreductase, EC 1.1.1.36
   H+ + NADPH + Acetoacetyl-CoA -> NADP + (R)-3-Hydroxybutanoyl-CoA  (cytosol)
   Genes: KDHFCO_09250

3. (S)-3-Hydroxybutanoyl-CoA:NADP+ oxidoreductase, EC 1.1.1.36
   2 H+ + NADPH + Acetoacetyl-CoA -> NADP + 3-Hydroxybutanoyl-CoA  (cytosol)
   Genes: KDHFCO_09250

4. 3_Hydroxybutyryl_CoA_reductase, EC 1.1.1.36
   NAD + M_3_Hydroxybutyryl_CoA <-> 2 H+ + NADH + Acetoacetyl-CoA  (cytosol)
   Genes: KDHFCO_09250

5. butanoyl-CoA:acetyl-CoA C-butanoyltransferase, EC 2.3.1.9, 2.3.1.16
   Acetyl-CoA + Butyryl-CoA <-> CoA + 3-Oxohexanoyl-CoA  (cytosol)
   Genes: KDHFCO_04870

6. (3R)-3-Hydroxyacyl-CoA:NADP+ oxidoreductase, EC 1.1.1.36
   H+ + NADPH + 3-Oxohexanoyl-CoA <-> NADP + (R)-Hydroxyhexanoyl-CoA  (cytosol)
   Genes: KDHFCO_09250

7. (3R)-3-Hydroxyacyl-CoA:NADP+ oxidoreductase, EC 1.1.1.36
   NADP + (R)-3-Hydroxyacyl-CoA <-> H+ + NADPH + 3-Oxoacyl-CoA  (cytosol)
   Genes: KDHFCO_09250

8. (3R)-3-Hydroxyacyl-CoA:NADP+ oxidoreductase, EC 1.1.1.36
   H+ + NADPH + 3-Oxodecanoyl-CoA <-> NADP + (R)-Hydroxydecanoyl-CoA  (cytosol)
   Genes: KDHFCO_09250

9. (R)-Hydroxyacyl-CoA:NADP oxidoreductase, EC 1.1.1.36
   H+ + NADPH + 3-Oxododecanoyl-CoA <-> NADP + (R)-3-Hydroxydodecanoyl-CoA  (cytosol)
   Genes: KDHFCO_09250

10. (3R)-3-Hydroxyacyl-CoA:NADP+ oxidoreductase, EC 1.1.1.36
   H+ + NADPH + 3-Oxotetradecanoyl-CoA <-> NADP + (R)-3-hydroxytetradecanoyl-coa  (cytosol)
   Genes: KDHFCO_09250

11. (3R)-3-Hydroxyacyl-CoA:NADP+ oxidoreductase, EC 1.1.1.36
   H+ + NADPH + 3-Oxooctanoyl-CoA <-> NADP + (R)-Hydroxyoctanoyl-CoA  (cytosol)
   Genes: KDHFCO_09250